One subsystem of 1196174.3 (emmamglass/PATHGENN), a genome-scale metabolic model of Listeria monocytogenes serotype 4b str. 02-6679: 35 reactions.
The model file names no subsystems; reactions are grouped by the subsystem or pathway that their identifiers have in BiGG, VMH, KEGG or MetaCyc, so a group may be only a fragment of its pathway.

reaction | equation | compartment | EC | gene rule | PMID
L-lysine transport via diffusion (extracellular to periplasm) | L-Lysine [extracellular] => L-Lysine [cytosol] | several | - | - | -
cobalt (Co+2) transport via diffusion (extracellular to periplasm) | Co2+ [extracellular] => Co2+ [cytosol] | several | - | - | -
tryptophan uptake | L-Tryptophan [extracellular] => L-Tryptophan [cytosol] | several | - | - | -
L-methionine transport via diffusion (extracellular to periplasm) | L-Methionine [extracellular] => L-Methionine [cytosol] | several | - | - | -
- | L-Glutamate [extracellular] + L-Proline [extracellular] => L-Glutamate [cytosol] + L-Proline [cytosol] | several | - | - | -
Trans-Rxnavi-26433.Ce.Brachyexp.2-Deoxyribose_2-Deoxyribose | Thyminose [extracellular] => Thyminose [cytosol] | several | - | - | -
Folate Transport (Plasma Membrane) | Folate [extracellular] => Folate [cytosol] | several | - | - | -
chloride (Cl-1) transport via diffusion (extracellular to periplasm) | Cl- [extracellular] => Cl- [cytosol] | several | - | - | -
Pyridoxine active transporter | Pyridoxol [extracellular] + H2O [cytosol] + ATP [cytosol] => ADP [cytosol] + Phosphate [cytosol] + H+ [cytosol] + Pyridoxol [cytosol] | several | - | - | -
Trans-Rxnbwi-115362.Ce.Maizeexp.His_His | L-Histidine [extracellular] => L-Histidine [cytosol] | several | - | - | -
L-tyrosine transport via diffusion (extracellular to periplasm) | L-Tyrosine [extracellular] => L-Tyrosine [cytosol] | several | - | - | -
L-isoleucine transport via diffusion (extracellular to periplasm) | L-Isoleucine [extracellular] => L-Isoleucine [cytosol] | several | - | - | -
Riboflavin permease | Riboflavin [extracellular] => Riboflavin [cytosol] | several | - | - | -
L-leucine transport via diffusion (extracellular to periplasm) | L-Leucine [extracellular] => L-Leucine [cytosol] | several | - | - | -
Pantothenate transport via diffusion | PAN [extracellular] => PAN [cytosol] | several | - | - | -
TRANS-RXN0-240.cp | BIOT [extracellular] => BIOT [cytosol] | several | - | - | -
Nicotinamide Transport | Nicotinamide [extracellular] => Nicotinamide [cytosol] | several | - | - | -
Potassium uptake | K+ [extracellular] => K+ [cytosol] | several | 1.A.1.-.- | - | -
L-Leucine Transport In Via Sodium Symport | Na+ [extracellular] + L-Leucine [extracellular] => L-Leucine [cytosol] + Na+ [cytosol] | several | - | - | -
Hypoxanthine transport (periplasm) | HYXN [extracellular] => HYXN [cytosol] | several | - | - | -
Trans-Rxnbwi-115362.Ce.Maizeexp.Val_Val | L-Valine [extracellular] => L-Valine [cytosol] | several | - | - | -
L-cysteine transport via diffusion (extracellular to periplasm) | L-Cysteine [extracellular] => L-Cysteine [cytosol] | several | - | - | -
manganese transport in via permease (no H+) | Mn2+ [extracellular] => Mn2+ [cytosol] | several | - | - | -
L-arginine transport via diffusion | L-Arginine [extracellular] => L-Arginine [cytosol] | several | - | - | -
phosphate transport via diffusion (extracellular to periplasm) | Phosphate [extracellular] => Phosphate [cytosol] | several | - | - | -
magnesium transport in/out via permease (no H+) | Mg [extracellular] => Mg [cytosol] | several | 1.A.35.-.- | - | -
calcium (Ca+2) transport via diffusion (extracellular to periplasm) | Ca2+ [extracellular] => Ca2+ [cytosol] | several | - | - | -
L-glutamine transport via diffusion (extracellular to periplasm) | L-Glutamine [extracellular] => L-Glutamine [cytosol] | several | - | - | -
Alanine-Sodium Symporter | L-Alanine [extracellular] + Na+ [extracellular] => L-Alanine [cytosol] + Na+ [cytosol] | several | - | - | -
L-serine via sodium symport (periplasm) | L-Serine [extracellular] + Na+ [extracellular] => L-Serine [cytosol] + Na+ [cytosol] | several | - | - | -
L-threonine transport via diffusion (extracellular to periplasm) | L-Threonine [extracellular] => L-Threonine [cytosol] | several | - | - | -
Trans-Rxnbwi-115362.Ce.Maizeexp.Asn_Asn | L-Asparagine [extracellular] => L-Asparagine [cytosol] | several | - | - | -
L-phenylalanine transport via diffusion (extracellular to periplasm) | L-Phenylalanine [extracellular] => L-Phenylalanine [cytosol] | several | - | - | -
glucose transport via diffusion (extracellular to periplasm) | D-Glucose [extracellular] => D-Glucose [cytosol] | several | - | - | -
Trans-Rxnbwi-115362.Ce.Maizeexp.Gly_Gly | Glycine [extracellular] => Glycine [cytosol] | several | - | - | -

Subsystem: Transport